One subsystem of AGORA2 Streptococcus pyogenes ATCC 10782, a genome-scale metabolic model of Streptococcus pyogenes ATCC 10782, version 2.01: 5 reactions and 11 genes.

1. (R)-3-Hydroxybutanoate:NAD+ oxidoreductase, EC 1.1.1.30
   (R)-3-hydroxybutyrate + Nicotinamide adenine dinucleotide <=> Acetoacetate + proton + Nicotinamide adenine dinucleotide - reduced  (cytosol)
   Genes: HMPREF0841_RS06450

2. butyrate---acetoacetate CoA-transferase, EC 2.8.3.9
   Acetoacetate + Butanoyl-CoA <=> Acetoacetyl-CoA + Butyrate  (cytosol)
   Genes: (HMPREF0841_RS01005 or HMPREF0841_RS06440) or (HMPREF0841_RS06445 or HMPREF0841_RS01010)

3. R R butanediol dehydrogenase, EC 1.1.1.4
   R R 2 3 Butanediol + Nicotinamide adenine dinucleotide <=> (R)-Acetoin + proton + Nicotinamide adenine dinucleotide - reduced  (cytosol)
   Genes: HMPREF0841_RS02995

4. acetoin dehydrogenase complex, EC 2.3.1.190
   (R)-Acetoin + Coenzyme A + Nicotinamide adenine dinucleotide <=> Acetaldehyde + Acetyl-CoA + proton + Nicotinamide adenine dinucleotide - reduced  (cytosol)
   Genes: HMPREF0841_RS04190 and HMPREF0841_RS04185 and HMPREF0841_RS04205 and HMPREF0841_RS04195

5. succinate-semialdehyde dehydrogenase (NAD), reversible, EC 1.2.1.16, 1.2.1.24
   Water + Nicotinamide adenine dinucleotide + Succinic semialdehyde <=> 2 proton + Nicotinamide adenine dinucleotide - reduced + Succinate  (cytosol)
   Genes: HMPREF0841_RS04325

Subsystem: Butanoate metabolism